# Cardiolipin Biosynthesis CL(16:0/18:2(9Z,12Z)/20:0/20:4(5Z,8Z,11Z,14Z)) (SMP0098576, PW099599)

Organism: Drosophila melanogaster
Category: Metabolite Pathway / Metabolic

## Description
Cardiolipin (CL) is an important component of the inner mitochondrial membrane where it constitutes about 20% of the total lipid composition. It is essential for the optimal function of numerous enzymes that are involved in mitochondrial energy metabolism (Wikipedia). Cardiolipin biosynthesis occurs mainly in the mitochondria, but there also exists an alternative synthesis route for CDP-diacylglycerol that takes place in the endoplasmic reticulum. This second route may supplement this pathway. All membrane-localized enzymes are coloured dark green in the image. First, dihydroxyacetone phosphate (or glycerone phosphate) from glycolysis is used by the cytosolic enzyme glycerol-3-phosphate dehydrogenase [NAD(+)] to synthesize sn-glycerol 3-phosphate. Second, the mitochondrial outer membrane enzyme glycerol-3-phosphate acyltransferase esterifies an acyl-group to the sn-1 position of sn-glycerol 3-phosphate to form 1-acyl-sn-glycerol 3-phosphate (lysophosphatidic acid or LPA). Third, the enzyme 1-acyl-sn-glycerol-3-phosphate acyltransferase converts LPA into phosphatidic acid (PA or 1,2-diacyl-sn-glycerol 3-phosphate) by esterifying an acyl-group to the sn-2 position of the glycerol backbone. PA is then transferred to the inner mitochondrial membrane to continue cardiolipin synthesis. Fourth, magnesium-dependent phosphatidate cytidylyltransferase catalyzes the conversion of PA into CDP-diacylglycerol. Fifth, CDP-diacylglycerol--glycerol-3-phosphate 3-phosphatidyltransferase synthesizes phosphatidylglycerophosphate (PGP). Sixth, phosphatidylglycerophosphatase and protein-tyrosine phosphatase dephosphorylates PGP to form phosphatidylglycerol (PG). Last, cardiolipin synthase catalyzes the synthesis of cardiolipin by transferring a phosphatidyl group from a second CDP-diacylglycerol to PG. It requires a divalent metal cation cofactor.

## Reactions and transport
1. NADH + Dihydroxyacetone phosphate + Hydrogen Ion => NAD + Glycerol 3-phosphate; catalysed by Glycerol-3-phosphate dehydrogenase [NAD(+)], cytoplasmic (Gpdh)
2. Palmityl-CoA + Glycerol 3-phosphate => Coenzyme A + LPA(16:0/0:0); catalysed by BcDNA.GH07066 (mino)
3. Linoleoyl-CoA + LPA(16:0/0:0) => Coenzyme A + PA(16:0/18:2(9Z,12Z)); catalysed by 1-acyl-sn-glycerol-3-phosphate acyltransferase (Agpat1)
4. Transport: PA(16:0/18:2(9Z,12Z)) [Mitochondrial Outer Membrane] => PA(16:0/18:2(9Z,12Z)) [Mitochondrial Inner Membrane]
5. Cytidine triphosphate + PA(16:0/18:2(9Z,12Z)) => CDP-DG(16:0/18:2(9Z,12Z)) + Pyrophosphate; catalysed by Phosphatidate cytidylyltransferase (CdsA-RA); EC 2.7.7.41
6. CDP-DG(16:0/18:2(9Z,12Z)) + Glycerol 3-phosphate => Cytidine monophosphate + PGP(16:0/18:2(9Z,12Z)); catalysed by CDP-diacylglycerol--glycerol-3-phosphate 3-phosphatidyltransferase (PL D); EC 2.7.8.5
7. Water + PGP(16:0/18:2(9Z,12Z)) => PG(16:0/18:2(9Z,12Z)) + Phosphate; catalysed by Phosphatidylglycerophosphatase and protein-tyrosine phosphatase 1 (PTPMT1)
8. PG(16:0/18:2(9Z,12Z)) + CDP-DG(20:0/20:4(5Z,8Z,11Z,14Z)) => CL(16:0/18:2(9Z,12Z)/20:0/20:4(5Z,8Z,11Z,14Z)) + Cytidine monophosphate; catalysed by Probable cardiolipin synthase (CMP-forming) (CLS)

## Linked pathways
Glycolysis via Dihydroxyacetone phosphate

## Proteins
Phosphatidate cytidylyltransferase (CdsA-RA, B6IDT4); BcDNA.GH07066 (mino, Q9Y137); 1-acyl-sn-glycerol-3-phosphate acyltransferase (Agpat1, Q9VYJ4); Glycerol-3-phosphate dehydrogenase [NAD(+)], cytoplasmic (Gpdh, Q9VML0); CDP-diacylglycerol--glycerol-3-phosphate 3-phosphatidyltransferase (PL D, Q9VE36); Phosphatidylglycerophosphatase and protein-tyrosine phosphatase 1 (PTPMT1, Q9VCI6); Probable cardiolipin synthase (CMP-forming) (CLS, Q9VBN4)

## Metabolites
CDP-DG(16:0/18:2(9Z,12Z)); CDP-DG(20:0/20:4(5Z,8Z,11Z,14Z)); CL(16:0/18:2(9Z,12Z)/20:0/20:4(5Z,8Z,11Z,14Z)); Coenzyme A; Cytidine monophosphate; Cytidine triphosphate; Dihydroxyacetone phosphate; Glycerol 3-phosphate; Hydrogen Ion; LPA(16:0/0:0); Linoleoyl-CoA; NAD; NADH; PA(16:0/18:2(9Z,12Z)); PG(16:0/18:2(9Z,12Z)); PGP(16:0/18:2(9Z,12Z)); Palmityl-CoA; Phosphate; Pyrophosphate; Water

## References
PMID 21676256, PMID 22409430, PMID 21985965, PMID 10731132, PMID 12537568, PMID 12537572